iZM4_478 (danlab-uw/zmRBA): Folate Metabolism
Organism: Zymomonas mobilis subsp. mobilis ZM4 = ATCC 31821
5 reactions and 4 genes.

- ATP + Formate + 5,6,7,8-Tetrahydrofolate => 10-Formyltetrahydrofolate + ADP + Phosphate in the cytoplasm. formate-tetrahydrofolate ligase (EC 6.3.4.3), encoded by ZMO0454.
- H2O + 5,10-Methenyltetrahydrofolate <=> 10-Formyltetrahydrofolate + H+ in the cytoplasm. methenyltetrahydrofolate cyclohydrolase (EC 3.5.4.9), encoded by ZMO0914.
- 5,10-Methylenetetrahydrofolate + NADP+ <=> 5,10-Methenyltetrahydrofolate + NADPH in the cytoplasm. methylenetetrahydrofolate dehydrogenase (NADP) (EC 1.5.1.5), encoded by ZMO0914.
- H2O + 5,10-Methenyltetrahydrofolate => 5-Formyltetrahydrofolate + H+ in the cytoplasm. Tetrahydrofolate aminomethyltransferase (EC 2.1.2.10), encoded by ZMO1201.
- 2 H+ + 5,10-Methylenetetrahydrofolate + NADH => 5-Methyltetrahydrofolate + NAD+ in the cytoplasm. 5,10-methylenetetrahydrofolate reductase (NADH) (EC 1.5.1.20), encoded by ZMO1747.